One subsystem of Results_151006_Aerobic_0.25_iMM904_NADcorrected_1127_FTHFLm_Rintala_Aerobic_g_m_n_c (tlawrence3/Tasmanian-Devil), a genome-scale metabolic model of Saccharomyces cerevisiae S288C: 9 reactions and 11 genes.
The model file names no subsystems; reactions are grouped by the subsystem or pathway that their identifiers have in BiGG, VMH, KEGG or MetaCyc, so a group may be only a fragment of its pathway.

- L_Glutamine + 5 5 phospho 1 deoxyribulos 1 ylamino methylideneamino 1 5 phosphoribosyl imidazole 4 carboxamide -> 5 Amino 1 5 Phospho D ribosyl imidazole 4 carboxamide + D erythro 1 Imidazol 4 yl glycerol 3 phosphate + L_Glutamate in the cytosol. Imidazole-glycerol-3-phosphate synthase (EC 2.4.2.-, 4.1.3.-, 4.3.2.), encoded by HIS7.
- D erythro 1 Imidazol 4 yl glycerol 3 phosphate -> 3 Imidazol 4 yl 2 oxopropyl phosphate in the cytosol. Imidazoleglycerol-phosphate dehydratase (EC 4.2.1.19), encoded by HIS3.
- L_Glutamate + 3 Imidazol 4 yl 2 oxopropyl phosphate -> 2_Oxoglutarate + L Histidinol phosphate in the cytosol. Histidinol-phosphate transaminase (EC 2.6.1.9), encoded by HIS5.
- L Histidinol phosphate -> L_Histidinol in the cytosol. Histidinol-phosphatase (EC 3.1.3.15), encoded by HIS2.
- L_Histidinol -> L_Histidine in the cytosol. Histidinol dehydrogenase (EC 1.1.1.23), encoded by HIS4.
- alpha D Ribose 5 phosphate <-> 5 Phospho alpha D ribose 1 diphosphate in the cytosol. Phosphoribosylpyrophosphate synthetase (EC 2.7.6.1), encoded by PRS2 or PRS5 or PRS4 or PRS3 or PRS1.
- AMP + 5 Phospho alpha D ribose 1 diphosphate -> 1 5 Phosphoribosyl ATP in the cytosol. ATP phosphoribosyltransferase (EC 2.4.2.17), encoded by HIS1.
- 1 5 Phosphoribosyl ATP -> 1 5 Phosphoribosyl AMP in the cytosol. Phosphoribosyl-ATP pyrophosphatase (EC 3.6.1.31), encoded by HIS4.
- 1 5 Phosphoribosyl AMP -> 1 5 Phosphoribosyl 5 5 phosphoribosylamino methylideneaminoimidazole 4 carboxamide in the cytosol. Phosphoribosyl-AMP cyclohydrolase (EC 3.5.4.19), encoded by HIS4.

Subsystem: Histidine metabolism